# Cardiolipin Biosynthesis CL(10:0/12:0/a-13:0/15:0) (SMP0176674, PW178366)

Organism: Homo sapiens
Category: Metabolic

## Summary
Cardiolipin (CL) is an important component of the inner mitochondrial membrane where it constitutes about 20% of the total lipid composition. It is essential for the optimal function of numerous enzymes that are involved in mitochondrial energy metabolism (Wikipedia). Cardiolipin biosynthesis occurs mainly in the mitochondria, but there also exists an alternative synthesis route for CDP-diacylglycerol that takes place in the endoplasmic reticulum. This second route may supplement this pathway. All membrane-localized enzymes are coloured dark green in the image. First, dihydroxyacetone phosphate (or glycerone phosphate) from glycolysis is used by the cytosolic enzyme glycerol-3-phosphate dehydrogenase [NAD(+)] to synthesize sn-glycerol 3-phosphate. Second, the mitochondrial outer membrane enzyme glycerol-3-phosphate acyltransferase esterifies an acyl-group to the sn-1 position of sn-glycerol 3-phosphate to form 1-acyl-sn-glycerol 3-phosphate (lysophosphatidic acid or LPA). Third, the enzyme 1-acyl-sn-glycerol-3-phosphate acyltransferase converts LPA into phosphatidic acid (PA or 1,2-diacyl-sn-glycerol 3-phosphate) by esterifying an acyl-group to the sn-2 position of the glycerol backbone. PA is then transferred to the inner mitochondrial membrane to continue cardiolipin synthesis. Fourth, magnesium-dependent phosphatidate cytidylyltransferase catalyzes the conversion of PA into CDP-diacylglycerol. Fifth, CDP-diacylglycerol--glycerol-3-phosphate 3-phosphatidyltransferase synthesizes phosphatidylglycerophosphate (PGP). Sixth, phosphatidylglycerophosphatase and protein-tyrosine phosphatase dephosphorylates PGP to form phosphatidylglycerol (PG). Last, cardiolipin synthase catalyzes the synthesis of cardiolipin by transferring a phosphatidyl group from a second CDP-diacylglycerol to PG. It requires a divalent metal cation cofactor.

## Proteins
Glycerol-3-phosphate dehydrogenase [NAD(+)], cytoplasmic (GPD1, P21695); 1-Acyl-sn-glycerol-3-phosphate acyltransferase epsilon (AGPAT5, Q9NUQ2); Phosphatidate cytidylyltransferase 2 (CDS2, O95674); CDP-diacylglycerol--glycerol-3-phosphate 3-phosphatidyltransferase, mitochondrial (PGS1, Q32NB8); Phosphatidylglycerophosphatase and protein-tyrosine phosphatase 1 (PTPMT1, Q8WUK0); Cardiolipin synthase (CRLS1, Q9UJA2); Glycerol-3-phosphate acyltransferase

## Genes in the diagram
GPAM

## Metabolites
CDP-DG(10:0/12:0); Coenzyme A; Cytidine monophosphate; Cytidine triphosphate; Decanoyl-CoA; Dihydroxyacetone phosphate; Glycerol 3-phosphate; Hydrogen Ion; Lauroyl-CoA; LysoPA(10:0/0:0); NAD; NADH; PA(10:0/12:0); PG(16:0/16:0); PGP(10:0/12:0); Phosphate; Pyrophosphate; Water

## Reactions among these elements
1. Dihydroxyacetone phosphate + NADH => Glycerol 3-phosphate + NAD; catalyst: Glycerol-3-phosphate dehydrogenase [NAD(+)], cytoplasmic (GPD1)
2. Decanoyl-CoA + Glycerol 3-phosphate => Coenzyme A + LysoPA(10:0/0:0); catalyst: Glycerol-3-phosphate acyltransferase (GPAM), glycerol-3-phosphate acyltransferase
3. LysoPA(10:0/0:0) + Lauroyl-CoA => Coenzyme A + PA(10:0/12:0); catalyst: 1-Acyl-sn-glycerol-3-phosphate acyltransferase epsilon

## References
PMID 16678169, PMID 21173190, PMID 22409430, PMID 18238778, PMID 16460752, PMID 24549054, PMID 7772607, PMID 14702039, PMID 17974005